Tyrosine metabolism in Lactobacillus paracasei subsp paracasei Lpp17
Subsystem of AGORA2 Lactobacillus paracasei subsp paracasei Lpp17, a genome-scale metabolic model of Lactobacillus paracasei subsp paracasei Lpp17, version 2.01. It holds 5 reactions and 19 genes.
Reactions are grouped by the subsystem they have in other AGORA2 strains.

reaction | equation | compartment | EC | gene rule | PMID
3, 4-Dihydroxyphenylethyleneglycol:NAD+ Oxidoreductase | 3,4-Dihydroxymandelaldehyde + H+ + NADH ⇌ 3,4-Dihydroxyphenylethyleneglycol + NAD+ | cytoplasm | 1.1.1.1 | WP_032798822.1 or WP_003568411.1 or WP_003574031.1 or LPP17_RS07820 or LPP17_RS01815 | -
3-Maleylpyruvate cis-trans-isomerase | Maleylpyruvate ⇌ 3-Fumarylpyruvate | cytoplasm | - | WP_003565921.1 | -
ATP:[protein]-L-tyrosine O-phosphotransferase (receptor-type) | ATP + H+ + Protein tyrosine ⇌ Protein Tyrosine Phosphate + ADP | cytoplasm | - | LPP17_RS06590 or WP_003570792.1 or WP_032764401.1 | -
Tyrosine Transaminase | 2-Oxoglutarate + L-tyrosine ⇌ 3-(4-hydroxyphenyl)pyruvate + L-glutamate | cytoplasm | 2.6.1.1, 2.6.1.5, 2.6.1.57, 2.6.1.9 | 1256220.3.1349_21.peg or 1256220.3.1426_20.peg or 1256220.3.1436_17_20.peg or 1256220.3.1436_17_20.peg or 1256220.3.302_18.peg or 1256220.3.348_21.peg or 1256220.3.4_18.peg | -
4-Hydroxyphenylpyruvate:oxygen oxidoreductase (decarboxylating) | 2 3-(4-hydroxyphenyl)pyruvate + O2 → 2 4-hydroxyphenylacetate + 2 CO2 | cytoplasm | - | WP_003571112.1 or WP_003566048.1 or LPP17_RS00150 or LPP17_RS11630 | -